L-lysine biosynthesis V in an organism or community that the file does not name
Subsystem of ecoli (jotech/gapseq), a genome-scale metabolic model of an organism or community that the file does not name. It holds 8 reactions and 6 genes.

1. Isocitrate:NAD+ oxidoreductase (decarboxylating), EC 1.1.1.87, 1.1.1.286
   NAD + Isocitrate -> CO2 + NADH + 2-Oxoglutarate  (cytosol)
   Genes: NP_416314.1

2. L-2-Aminoadipate:2-oxoglutarate aminotransferase, EC 2.6.1.39
   2-Oxoglutarate + L-2-Aminoadipate <-> L-Glutamate + 2-Oxoadipate  (cytosol)
   Genes: NP_415818.1 or NP_417148.1

3. LysW-gamma-L-lysine:2-oxoglutarate 6-aminotransferase, EC 2.6.1.118
   L-Glutamate + C-terminal-L-glutamyl-gamma-L-alpha-aminoadipate semialdehyde(2-) <-> 2-Oxoglutarate + C-terminal-gamma-L-glutamyl-L-lysine group  (cytosol)
   Genes: NP_416262.1 or NP_417544.5 or NP_417818.1

4. (1R,2S)-1-hydroxybutane-1,2,4-tricarboxylate:NAD+ oxidoreductase (decarboxylating), EC 1.1.1.87, 1.1.1.286
   NAD + Homoisocitrate -> CO2 + NADH + 2-Oxoadipate  (cytosol)
   Genes: NP_416314.1

5. (1R,2S)-1-hydroxybutane-1,2,4-tricarboxylate:NAD+ oxidoreductase (decarboxylating), EC 1.1.1.87, 1.1.1.286
   NAD + Homoisocitrate <-> H+ + NADH + Oxaloglutarate  (cytosol)
   Genes: NP_416314.1

6. (1R,2S)-1-hydroxybutane-1,2,4-tricarboxylate:NAD+ oxidoreductase (decarboxylating), EC 1.1.1.87, 1.1.1.286
   H+ + Oxaloglutarate -> CO2 + 2-Oxoadipate  (cytosol)
   Genes: NP_416314.1

7. Isocitrate:NAD+ oxidoreductase (decarboxylating), EC 1.1.1.87, 1.1.1.286
   NAD + D-threo-Isocitric acid -> CO2 + NADH + 2-Oxoglutarate  (cytosol)
   Genes: NP_416314.1

8. Isocitrate:NAD+ oxidoreductase (decarboxylating), EC 1.1.1.87, 1.1.1.286
   NAD + D-erythro-Isocitric acid -> CO2 + NADH + 2-Oxoglutarate  (cytosol)
   Genes: NP_416314.1

Genes: NP_416314.1, NP_415818.1, NP_417148.1, NP_416262.1, NP_417544.5, NP_417818.1